GCA_900447045.1 (dienerlab/2026_strain_course): adenosine ribonucleotides de novo biosynthesis
Organism: an organism or community that the file does not name
5 reactions and 3 genes.

reaction | equation | compartment | EC | gene rule | PMID
ATP:AMP phosphotransferase | H+ + ATP + AMP <=> 2 ADP | cytosol | 2.7.4.3 | UAWH01000014_1_68 | -
IMP:L-aspartate ligase (GDP-forming) | GTP + L-Aspartate + IMP => Phosphate + 2 H+ + GDP + Adenylosuccinate | cytosol | 6.3.4.4 | UAWH01000019_1_68 | -
N6-(1,2-dicarboxyethyl)AMP AMP-lyase (fumarate-forming) | Adenylosuccinate <=> AMP + Fumarate | cytosol | 4.3.2.2 | UAWH01000016_1_27 | -
1-(5'-Phosphoribosyl)-5-amino-4-(N-succinocarboxamide)-imidazole AMP-lyase | SAICAR <=> H+ + Fumarate + AICAR | cytosol | 4.3.2.2 | UAWH01000016_1_27 | -
ATP:dAMP phosphotransferase | H+ + ATP + dAMP <=> ADP + dADP | cytosol | 2.7.4.3 | UAWH01000014_1_68 | -